AGORA 1.03 Corynebacterium propinquum DSM 44285: Arginine and proline metabolism
Organism: Corynebacterium propinquum DSM 44285
21 reactions and 19 genes.

1. 1-Pyrroline-4-hydroxy-2-carboxylate aminohydrolase (decyclizing) (1P4H2CBXLAH)
   1-Pyrroline-4-hydroxy-2-carboxylate + Water + proton <-> 2,5-Dioxopentanoate + Ammonium  (cytosol)
   Genes: g.29586.CDS.72

2. N-acetylornithine carbamoyltransferase (ACOCT)
   N(2)-acetyl-L-ornithine + Carbamoyl phosphate -> N-Acetyl-L-citrulline + hydrogenphosphate  (cytosol)
   Genes: 1121367.3.peg.665

3. acetylornithine transaminase (ACOTA), EC 2.6.1.11
   N(2)-acetyl-L-ornithine + 2-Oxoglutarate <-> 2-acetamido-5-oxopentanoate + L-glutamate(1-)  (cytosol)
   Genes: 1121367.3.peg.664

4. glutamate 5-kinase (GLU5K), EC 2.7.2.11
   ATP + L-glutamate(1-) -> ADP + L-Glutamate 5-phosphate  (cytosol)
   Genes: 1121367.3.peg.1479

5. Glutamate-5-semialdehyde dehydrogenase, reversible (G5SDr)
   L-Glutamate 5-phosphate + proton + Nicotinamide adenine dinucleotide phosphate - reduced <-> L-Glutamate 5-semialdehyde + Nicotinamide adenine dinucleotide phosphate + hydrogenphosphate  (cytosol)
   Genes: 1121367.3.peg.1482

6. ornithine transacetylase (ORNTAC), EC 2.3.1.35
   N(2)-acetyl-L-ornithine + L-glutamate(1-) <-> N-acetyl-L-glutamate(2-) + Ornithine  (cytosol)
   Genes: 1121367.3.peg.662

7. acetylglutamate kinase (ACGK), EC 2.7.2.8
   N-acetyl-L-glutamate(2-) + ATP -> N-acetyl-L-gamma-glutamyl phosphate(3-) + ADP  (cytosol)
   Genes: 1121367.3.peg.663

8. putative succinylornthine synthesis (hypothetical reaction) (HYPSUCORNS)
   Ornithine + Succinate -> Water + N2-Succinyl-L-ornithine  (cytosol)

9. N-succinyl-L-ornithine transcarbamylase (SUCORNTC)
   Carbamoyl phosphate + N2-Succinyl-L-ornithine -> hydrogenphosphate + N-succinyl-L-citrulline  (cytosol)

10. N-succinyl-L-citrulline desuccinylase (spontaneous) (SUCCITRDSs)
   Water + N-succinyl-L-citrulline -> L-citrulline + proton + Succinate  (cytosol)

11. ornithine cyclodeaminase (ORNCD), EC 4.3.1.12
   Ornithine -> Ammonium + L-proline  (cytosol)
   Genes: 1121367.3.peg.1427 or 1121367.3.peg.274 or 1121367.3.peg.460 or 1121367.3.peg.658

12. L-ProlineNADP+ 5-oxidoreductase (P5CRyr)
   Nicotinamide adenine dinucleotide phosphate + L-proline <-> 1-Pyrroline-5-carboxylate + 2 proton + Nicotinamide adenine dinucleotide phosphate - reduced  (cytosol)
   Genes: 1121367.3.peg.1915

13. L-ProlineNAD+ 5-Oxidoreductase (PRO1x), EC 1.5.1.2, 1.5.99.8
   Nicotinamide adenine dinucleotide + L-proline -> 1-Pyrroline-5-carboxylate + 2 proton + Nicotinamide adenine dinucleotide - reduced  (cytosol)
   Genes: g.29586.CDS.1144

14. Proline Dehydrogenase (PROD2), EC 1.5.-.-, 1.5.99.8
   Flavin adenine dinucleotide oxidized + L-proline -> 1-Pyrroline-5-carboxylate + Flavin adenine dinucleotide reduced + proton  (cytosol)
   Genes: g.29586.CDS.1500

15. allophanate hydrolase (ALPHNH), EC 3.5.1.54
   Allophanate + Water + 3 proton -> 2 carbon dioxide + 2 Ammonium  (cytosol)
   Genes: g.29586.CDS.223 and g.29586.CDS.328

16. Arginine deiminase (ARGDA)
   L-argininium(1+) + Water -> L-citrulline + Ammonium  (cytosol)
   Genes: g.29586.CDS.202 or g.29586.CDS.202

17. L-Erythro-4-Hydroxyglutamate:2-Oxoglutarate Aminotransferase (EHGLAT), EC 2.6.1.23
   2-Oxoglutarate + erythro-4-hydroxy-L-glutamate(1-) -> 4-hydroxy-2-oxoglutarate(2-) + L-glutamate(1-)  (cytosol)
   Genes: g.29586.CDS.949

18. gamma-glutamyl-gamma aminobutyric acid dehydrogenase (GGGABADr), EC 1.2.1.-
   gamma-glutamyl-gamma-butyraldehyde + Water + Nicotinamide adenine dinucleotide phosphate <-> gamma-glutamyl-gamma aminobutyric acid + 2 proton + Nicotinamide adenine dinucleotide phosphate - reduced  (cytosol)
   Genes: g.29586.CDS.1585

19. Gamma-glutamyl-gamma aminobutyric acid dehydrogenase, NAD (GGGABARr)
   gamma-glutamyl-gamma-butyraldehyde + Water + Nicotinamide adenine dinucleotide <-> gamma-glutamyl-gamma aminobutyric acid + 2 proton + Nicotinamide adenine dinucleotide - reduced  (cytosol)
   Genes: g.29586.CDS.1585

20. Proline dehydrogenase (trans-4-Hydroxy-L-proline) (PROD3)
   trans-4-hydroxy-L-proline + Flavin adenine dinucleotide oxidized <-> L-1-Pyrroline-3-hydroxy-5-carboxylate + Flavin adenine dinucleotide reduced + proton  (cytosol)
   Genes: g.29586.CDS.1500

21. Succinylarginine dihydrolase (SADH), EC 3.5.3.23
   2 Water + 2 proton + N2-Succinyl-L-arginine -> carbon dioxide + 2 Ammonium + N2-Succinyl-L-ornithine  (cytosol)
   Genes: g.29586.CDS.202

Genes: g.29586.CDS.72, 1121367.3.peg.663, 1121367.3.peg.665, 1121367.3.peg.664, g.29586.CDS.223, g.29586.CDS.328, g.29586.CDS.202, g.29586.CDS.949, 1121367.3.peg.1482, g.29586.CDS.1585, 1121367.3.peg.1479, 1121367.3.peg.1427, 1121367.3.peg.274, 1121367.3.peg.460, 1121367.3.peg.658, 1121367.3.peg.662, 1121367.3.peg.1915, g.29586.CDS.1144, g.29586.CDS.1500